# One carbon pool by folate - Nitratiruptor sp. YY08-10
KEGG pathway nih00670
Organism: Nitratiruptor sp. YY08-10 (Prokaryotes > Bacteria > Campylobacterota > Nitratiruptor)
The steps and any description are KEGG's general ones. This genome's genes are matched to them by orthology.
Only part of this genome's gene assignments is listed here.
Class: Metabolism > Metabolism of cofactors and vitamins

[Reactions]
- Tetrahydrofolate <=> 5,10-Methylenetetrahydrofolate. 5,10-Methylenetetrahydrofolate + Glycine + H2O <=> Tetrahydrofolate + L-Serine (R00945, EC 2.1.2.1). Catalysed by glycine hydroxymethyltransferase: NitYY0810_C0865.
- 5,10-Methenyltetrahydrofolate => Tetrahydrofolate. 5'-Phosphoribosylglycinamide + 5,10-Methenyltetrahydrofolate + H2O <=> 5'-Phosphoribosyl-N-formylglycinamide + Tetrahydrofolate (R04326, EC 2.1.2.2). Catalysed by phosphoribosylglycinamide formyltransferase 1: NitYY0810_C0186.
- 10-Formyltetrahydrofolate <=> Tetrahydrofolate. 10-Formyltetrahydrofolate + 5'-Phosphoribosylglycinamide <=> Tetrahydrofolate + 5'-Phosphoribosyl-N-formylglycinamide (R04325, EC 2.1.2.2). Catalysed by phosphoribosylglycinamide formyltransferase 1: NitYY0810_C0186.

[Other genes on the map]
- NitYY0810_C1117: dihydrolipoamide dehydrogenase [K00382; EC 1.8.1.4]
